One subsystem of iCN718 strain model 470.1866, a genome-scale metabolic model of Acinetobacter baumannii strain 470.1866: 10 reactions and 23 genes.

1. 3-Hydroxypropionyl-CoA hydro-lyase, EC 4.2.1.116, 4.2.1.17
   3-Hydroxypropionyl-CoA <-> H2O + Propenoyl-CoA  (cytosol)
   Genes: ABAYE0482 or ABAYE0915 or ABAYE2065 or ABAYE2290 or ABAYE2304 or ABAYE2311 or ABAYE2369 or ABAYE2370 or ABAYE2852 or ABAYE3186 or ABAYE3763 or ABAYE3764 or ABAYE3470

2. PPDH
   FAD + Propanoyl-CoA <-> FADH2 + Propenoyl-CoA  (cytosol)
   Genes: ABAYE1296 or ABAYE3768

3. FACT
   2-Oxobutanoate + CoA <-> Formate + 2 Propanoyl-CoA  (cytosol)

4. Phosphate acetyltransferase, EC 2.3.1.222, 2.3.1.8
   Phosphate + Propanoyl-CoA <-> CoA + Propanoyl phosphate  (cytosol)
   Genes: ABAYE1138 or ABAYE3283

5. Propionate kinase, EC 2.7.2.15
   ADP C10H12N5O10P2 + Propanoyl phosphate <-> ATP C10H12N5O13P3 + Propionate (n-C3:0)  (cytosol)
   Genes: ABAYE3282

6. APAT_1
   ATP C10H12N5O13P3 + Propionate (n-C3:0) <-> Propionyladenylate + Diphosphate  (cytosol)
   Genes: ABAYE0179 or ABAYE1413 or ABAYE3766

7. PACPT_1
   CoA + Propionyladenylate <-> AMP C10H12N5O7P + H+ + Propanoyl-CoA  (cytosol)
   Genes: ABAYE0179 or ABAYE1413 or ABAYE3766

8. 2-methylcitrate synthase, EC 2.3.3.5
   H2O + Oxaloacetate + Propanoyl-CoA -> 2-Methylcitrate + CoA + H+  (cytosol)
   Genes: ABAYE3792

9. Propionyl-CoA carboxylase, EC 6.4.1.3
   ATP C10H12N5O13P3 + Bicarbonate + Propanoyl-CoA <-> ADP C10H12N5O10P2 + H+ + (S)-Methylmalonyl-CoA + Phosphate  (cytosol)
   Genes: ABAYE0480

10. (S)-Methylmalonate semialdehyde:NAD+ oxidoreductase (CoA-propanoylating), EC 1.2.1.27
   CoA + (S)-Methylmalonate semialdehyde + NAD+ -> CO2 + NADH + Propanoyl-CoA  (cytosol)
   Genes: ABAYE1296 or ABAYE3768

Genes: ABAYE0482, ABAYE0915, ABAYE2065, ABAYE2290, ABAYE2304, ABAYE2311, ABAYE2369, ABAYE2370, ABAYE2852, ABAYE3186, ABAYE3763, ABAYE3764, ABAYE3470, ABAYE3282, ABAYE1138, ABAYE3283, ABAYE3792, ABAYE0480, ABAYE1296, ABAYE3768, ABAYE0179, ABAYE1413, ABAYE3766

Subsystem: Propanoate metabolism